One subsystem of C3R12 (sirno/niche_expansion_data), a genome-scale metabolic model of an organism or community that the file does not name: 6 reactions and 4 genes.
The model file names no subsystems; reactions are grouped by the subsystem or pathway that their identifiers have in BiGG, VMH, KEGG or MetaCyc, so a group may be only a fragment of its pathway.

1. Lysine oxygenase, EC 1.13.12.2
   L-Lysine + O2 => CO2 + H+ + H2O + 5-Aminopentanamide  (cytosol)

2. APENTAMAH, EC 3.5.1.30
   H2O + 5-Aminopentanamide => 5-Aminopentanoate + Ammonia  (cytosol)

3. 5-aminopentanoate:2-oxoglutarate aminotransferase, EC 2.6.1.48
   2-Oxoglutarate + 5-Aminopentanoate <=> L-Glutamate + 5-Oxopentanoate  (cytosol)
   Genes: SEED_fig_6666666_304729_peg_1910

4. Glutarate-semialdehyde:NAD+ oxidoreductase, EC 1.2.1.20
   H2O + NAD+ + 5-Oxopentanoate => 2 H+ + NADH + Glutarate  (cytosol)
   Genes: SEED_fig_6666666_304729_peg_1915 or SEED_fig_6666666_304729_peg_3506

5. Glutaryl-CoA synthetase, EC 6.2.1.6
   ATP + CoA + Glutarate => ADP + Phosphate + Glutaryl-CoA  (cytosol)
   Genes: SEED_fig_6666666_304729_peg_520

6. Glutaryl-CoA dehydrogenase (citosol), EC 1.3.99.7
   FAD + H+ + Glutaryl-CoA => Crotonoyl-CoA + CO2 + FADH2  (cytosol)

Genes: SEED_fig_6666666_304729_peg_1910, SEED_fig_6666666_304729_peg_520, SEED_fig_6666666_304729_peg_1915, SEED_fig_6666666_304729_peg_3506

Subsystem: Lysine metabolism